AGORA 1.03 Microbacterium gubbeenense DSM 15944: CoA synthesis
Organism: Microbacterium gubbeenense DSM 15944
12 reactions and 8 genes.

- apoprotein + Coenzyme A → acyl carrier protein + proton + adenosine 3,5-bismonophosphate(4-) in the cytosol. acyl-carrier protein synthase (EC 2.7.8.7), encoded by g.207197.CDS.95.
- ATP + pantetheine ⇌ ADP + proton + Pantetheine 4-phosphate in the cytosol. ATP:Pantothenate 4-Phosphotransferase, encoded by g.207197.CDS.2700 or g.207197.CDS.67.
- ATP + proton + Pantetheine 4-phosphate → Dephospho-CoA + Diphosphate in the cytosol. Phosphopantetheine Adenylyltransferase (Ec 2.7.7.3), encoded by g.207197.CDS.736.
- ATP + Dephospho-CoA → ADP + Coenzyme A + proton in the cytosol. Dephospho Coenzyme A Kinase (EC 2.7.1.24), encoded by g.207197.CDS.1409.
- 2-Dehydropantoate ⇌ 3-methyl-2-oxobutanoate + formaldehyde in the cytosol. 2 dehydropantoate formaldehyde lyase 3 methyl 2 oxobutanoate forming, encoded by g.207197.CDS.186.
- 3-methyl-2-oxobutanoate + Water + 5,10-Methylenetetrahydrofolate → 2-Dehydropantoate + 5,6,7,8-Tetrahydrofolate in the cytosol. 3-methyl-2-oxobutanoate hydroxymethyltransferase (EC 2.1.2.11), encoded by g.207197.CDS.186.
- 2-Dehydropantoate + proton + Nicotinamide adenine dinucleotide phosphate - reduced ⇌ Nicotinamide adenine dinucleotide phosphate + (R)-Pantoate in the cytosol. 2 dehydropantoate 2 reductase, encoded by g.207197.CDS.558.
- beta-alanine + ATP + (R)-Pantoate → AMP + proton + (R)-Pantothenate + Diphosphate in the cytosol. pantothenate synthase (EC 6.3.2.1), encoded by unknown gene.
- ATP + (R)-Pantothenate → D-4-Phosphopantothenate + ADP + proton in the cytosol. Pantothenate Kinase (EC 2.7.1.33), encoded by (g.207197.CDS.2700 or g.207197.CDS.67) or (g.207197.CDS.2700 or g.207197.CDS.67).
- D-4-Phosphopantothenate + ATP + L-cysteine → N-((R)-4-Phosphopantothenoyl)-L-cysteine + AMP + proton + Diphosphate in the cytosol. Phosphopantothenate-Cysteine Ligase (EC 6.3.2, 6.3.2.5), encoded by g.207197.CDS.2269.
- N-((R)-4-Phosphopantothenoyl)-L-cysteine + proton → carbon dioxide + Pantetheine 4-phosphate in the cytosol. Phosphopantothenoylcysteine Decarboxylase (EC 4.1.1.36), encoded by g.207197.CDS.2269 and g.207197.CDS.2269.
- D-4-Phosphopantothenate + CTP + L-cysteine → N-((R)-4-Phosphopantothenoyl)-L-cysteine + CMP + proton + Diphosphate in the cytosol. (R)-4-Phosphopantothenate:L-Cysteine Ligase Ec:6.3.2.5, encoded by g.207197.CDS.2269.